One subsystem of Path2Models BMID000000141453, a genome-scale metabolic model of Mycobacterium leprae (strain Br4923): 2 reactions and 1 gene.
The model assigns no subsystems; reactions are grouped by the KEGG pathway of their KEGG reaction, so a group may be only a fragment of its pathway. Arrows are two-way because the pipeline did not curate directions.

reaction | equation | compartment | EC | gene rule | PMID
L-Phenylalanine:2-oxoglutarate aminotransferase | 2-oxoglutarate + L-phenylalanine ⇌ keto-phenylpyruvate + L-glutamate | intracellular | 2.6.1.1, 2.6.1.24, 2.6.1.42, 2.6.1.5, 2.6.1.57, 2.6.1.58, 2.6.1.60, 2.6.1.7, 2.6.1.9 | MLBr_01258 | -
L-phenylalanine:pyruvate aminotransferase | pyruvate + L-phenylalanine ⇌ keto-phenylpyruvate + L-alanine zwitterion | intracellular | 2.6.1.58 | MLBr_01258 | -

Subsystem: Tropane, piperidine and pyridine alkaloid biosynthesis